Path2Models BMID000000141834: Biosynthesis of unsaturated fatty acids
Organism: Corynebacterium diphtheriae (strain INCA 402)
7 reactions and 5 genes.
The model assigns no subsystems; reactions are grouped by the KEGG pathway of their KEGG reaction, so a group may be only a fragment of its pathway. Arrows are two-way because the pipeline did not curate directions.

reaction | equation | compartment | EC | gene rule | PMID
R07762 | CO(2) + 3-Oxostearoyl-[acp] + holo-[acyl-carrier protein] <-> carboxyacetyl-[acyl-carrier protein] + palmitoyl-[acyl-carrier protein] | intracellular | 2.3.1.179, 2.3.1.199, 2.3.1.41 | CDB402_1711 | -
R07763 | H(+) + 3-Oxostearoyl-[acp] + NADPH <-> 3-Hydroxyoctadecanoyl-[acp] + NADP(+) | intracellular | 1.1.1.100 | CDB402_1711 | -
R07764 | H2O + (2E)-Octadecenoyl-[acp] <-> 3-Hydroxyoctadecanoyl-[acp] | intracellular | 4.2.1.134 | CDB402_1711 | -
R07765 | H(+) + NADH(2-) + (2E)-Octadecenoyl-[acp] <-> Octadecanoyl-[acyl-carrier protein] + NAD(+) | intracellular | 1.3.1.93 | CDB402_1711 | -
Stearoyl-CoA hydrolase | H2O + stearoyl-CoA(4-) <-> H(+) + CoA + stearate | intracellular | 3.1.2.2, 3.1.2.20 | CDB402_1276 | -
Oleoyl-CoA hydrolase | H2O + oleoyl-CoA(4-) <-> H(+) + CoA + oleate | intracellular | 3.1.2.-, 3.1.2.2, 3.1.2.20 | CDB402_1276 | -
Palmitoyl-CoA hydrolase | H2O + palmitoyl-CoA <-> H(+) + palmitate + CoA | intracellular | 3.1.2.2, 3.1.2.22 | CDB402_1276 or CDB402_0300 or CDB402_0301 or CDB402_1615 | -